Metabolic pathways - Pseudomonas alvandae SWRI17 (part 7 of 10)
KEGG pathway palv01100
Organism: Pseudomonas alvandae SWRI17 (Prokaryotes > Bacteria > other Gammaproteobacteria > Pseudomonas)
Projected from a reference pathway through KEGG orthologs, so not all of it need apply to this organism.

[Further reactions]
3-Oxopropanoate <=> Acetyl-CoA. 3-Oxopropanoate + CoA + NADP+ <=> Acetyl-CoA + CO2 + NADPH + H+ (R00706, EC 1.2.1.18). Catalysed by malonate-semialdehyde dehydrogenase (acetylating) / methylmalonate-semialdehyde dehydrogenase: KSS97_04700, KSS97_04765, KSS97_11995.
O-Phospho-L-homoserine <=> L-Threonine. O-Phospho-L-homoserine + H2O <=> L-Threonine + Orthophosphate (R01466, EC 4.2.3.1). Catalysed by threonine synthase: thrC (KSS97_16245), thrC (KSS97_23630), thrC (KSS97_25585).
5-Carboxymethyl-2-hydroxymuconate <=> 5-Carboxy-2-oxohept-3-enedioate (R04379, EC 5.3.3.10). Catalysed by 5-carboxymethyl-2-hydroxymuconate isomerase: KSS97_21730.
Acetoacetate <=> (R)-3-Hydroxybutanoate. (R)-3-Hydroxybutanoate + NAD+ <=> Acetoacetate + NADH + H+ (R01361, EC 1.1.1.30). Catalysed by 3-hydroxybutyrate dehydrogenase: hbdH (KSS97_18500).
1-Dephospho-KDO2-lipid A <=> 1-PEtN-KDO2-lipid A. Phosphatidylethanolamine + 1-Dephospho-KDO2-lipid A <=> Diacylglycerol + 1-PEtN-KDO2-lipid A (R12202, EC 2.7.8.43). Catalysed by lipid A ethanolaminephosphotransferase: KSS97_21715.
3-Aminopropanal <=> beta-Alanine. 3-Aminopropanal + NAD+ + H2O <=> beta-Alanine + NADH + H+ (R00904, EC 1.2.1.3). Catalysed by aldehyde dehydrogenase (NAD+): KSS97_16760, KSS97_18565.
8-Amino-7-(carboxyamino)nonanoate <=> Dethiobiotin. 8-Amino-7-(carboxyamino)nonanoate + ATP <=> Dethiobiotin + ADP + Orthophosphate (R12934, EC 6.3.3.3). Catalysed by dethiobiotin synthetase: bioD.
1D-myo-Inositol 3-phosphate <=> myo-Inositol. 1D-myo-Inositol 3-phosphate + H2O <=> myo-Inositol + Orthophosphate (R01187, EC 3.1.3.25). Catalysed by myo-inositol-1(or 4)-monophosphatase: KSS97_23880.
L-Arginine <=> Agmatine. L-Arginine <=> Agmatine + CO2 (R00566, EC 4.1.1.19). Catalysed by arginine decarboxylase: KSS97_16095; arginine decarboxylase: speA (KSS97_04345).
gamma-L-Glutamylputrescine <=> gamma-Glutamyl-gamma-aminobutyraldehyde. gamma-L-Glutamylputrescine + H2O + Oxygen <=> gamma-Glutamyl-gamma-aminobutyraldehyde + Ammonia + Hydrogen peroxide (R07415, EC 1.4.3.-). Catalysed by gamma-glutamylputrescine oxidase: KSS97_00055, KSS97_19750.
(S)-Malate <=> Pyruvate + CO2. (S)-Malate + NADP+ <=> Pyruvate + CO2 + NADPH + H+ (R00216, EC 1.1.1.40). Catalysed by malate dehydrogenase (oxaloacetate-decarboxylating)(NADP+): KSS97_03140.
2-Oxo-2,3-dihydrofuran-5-acetate <=> 3-Oxoadipate. 2-Oxo-2,3-dihydrofuran-5-acetate + H2O <=> 3-Oxoadipate (R02991, EC 3.1.1.24). Catalysed by 3-oxoadipate enol-lactonase: KSS97_21505, pcaD (KSS97_22175).
sn-Glycerol 3-phosphate <=> 1-Acyl-sn-glycerol 3-phosphate. sn-Glycerol 3-phosphate + Acyl-CoA <=> 1-Acyl-sn-glycerol 3-phosphate + CoA (R00851, EC 2.3.1.15). Catalysed by glycerol-3-phosphate O-acyltransferase: plsB (KSS97_23380).
1-Acyl-sn-glycerol 3-phosphate <=> Phosphatidate. Phosphatidate + CoA <=> 1-Acyl-sn-glycerol 3-phosphate + Acyl-CoA (R02241, EC 2.3.1.51). Catalysed by 1-acyl-sn-glycerol-3-phosphate acyltransferase: KSS97_01010, KSS97_09295, KSS97_17810.
(S)-1-Pyrroline-5-carboxylate <=> L-Proline. L-Proline + NAD+ <=> (S)-1-Pyrroline-5-carboxylate + NADH + H+ (R01248, EC 1.5.1.2). Catalysed by pyrroline-5-carboxylate reductase: KSS97_19155, KSS97_27330.
N6-Hydroxy-L-lysine <=> N6-Acetyl-N6-hydroxy-L-lysine. Acetyl-CoA + N6-Hydroxy-L-lysine <=> CoA + N6-Acetyl-N6-hydroxy-L-lysine (R03168, EC 2.3.1.102). Catalysed by acetyl CoA:N6-hydroxylysine acetyl transferase: KSS97_20185.
Prephenate <=> 3-(4-Hydroxyphenyl)pyruvate. Prephenate + NAD+ <=> 3-(4-Hydroxyphenyl)pyruvate + CO2 + NADH + H+ (R01728, EC 1.3.1.12). Catalysed by cyclohexadieny/prephenate dehydrogenase / 3-phosphoshikimate 1-carboxyvinyltransferase: KSS97_20740.
Benzaldehyde <=> Benzoate. Benzaldehyde + NAD+ + H2O <=> Benzoate + NADH + H+ (R01419, EC 1.2.1.28). Catalysed by benzaldehyde dehydrogenase (NAD): KSS97_15210.
Siroheme <=> 12,18-Didecarboxysiroheme. Siroheme <=> 12,18-Didecarboxysiroheme + 2 CO2 (R12000, EC 4.1.1.111). Catalysed by siroheme decarboxylase: KSS97_14380, KSS97_14385, KSS97_14390, KSS97_14395.
L-Arogenate <=> L-Phenylalanine. L-Arogenate <=> L-Phenylalanine + H2O + CO2 (R00691, EC 4.2.1.51, 4.2.1.91). Catalysed by cyclohexadienyl dehydratase: KSS97_12615; chorismate mutase / prephenate dehydratase: pheA.
L-Ornithine <=> Putrescine. L-Ornithine <=> Putrescine + CO2 (R00670, EC 4.1.1.17). Catalysed by ornithine decarboxylase: KSS97_05215.
Nitrate <=> Nitrite. Nitrate + Hydroquinone <=> Nitrite + Quinone + H2O (R09497, EC 1.7.5.1). Catalysed by nitrate reductase / nitrite oxidoreductase, alpha subunit: KSS97_14555; nitrate reductase / nitrite oxidoreductase, beta subunit: narH; nitrate reductase gamma subunit: narI.
Hexadecanoic acid <=> Palmitoyl-CoA. ATP + Hexadecanoic acid + CoA <=> AMP + Palmitoyl-CoA + Diphosphate (R01280, EC 6.2.1.3). Catalysed by long-chain-fatty-acid---CoA ligase: KSS97_14970, fadD1 (KSS97_22365), fadD2 (KSS97_22370).
Ubiquinone + NADH + H+ => Ubiquinol + NAD+. Ubiquinone + NADH + H+ + 4 H+ <=> Ubiquinol + NAD+ + 4 H+ (R11945, EC 7.1.1.2). Catalysed by NADH-quinone oxidoreductase subunit A: KSS97_18930; NADH-quinone oxidoreductase subunit B: KSS97_18935; NADH-quinone oxidoreductase subunit E: nuoE (KSS97_18945); NADH-quinone oxidoreductase subunit F: nuoF (KSS97_18950); NADH-quinone oxidoreductase subunit G: nuoG (KSS97_18955); NADH-quinone oxidoreductase subunit H: nuoH (KSS97_18960); NADH-quinone oxidoreductase subunit I: nuoI (KSS97_18965); NADH-quinone oxidoreductase subunit J: nuoJ (KSS97_18970); NADH-quinone oxidoreductase subunit K: nuoK (KSS97_18975); NADH-quinone oxidoreductase subunit L: nuoL (KSS97_18980); NADH-quinone oxidoreductase subunit M: nuoM (KSS97_18985); NADH-quinone oxidoreductase subunit N: nuoN (KSS97_18990); NADH-quinone oxidoreductase subunit C/D: nuoC (KSS97_18940).
D-Ribose 5-phosphate <=> 5-Phospho-alpha-D-ribose 1-diphosphate. ATP + D-Ribose 5-phosphate <=> AMP + 5-Phospho-alpha-D-ribose 1-diphosphate (R01049, EC 2.7.6.1). Catalysed by ribose-phosphate pyrophosphokinase: KSS97_24330.
Thiosulfate <=> Sulfate. Thiosulfate + 5 H2O + 8 Ferricytochrome c <=> 2 Sulfate + 8 Ferrocytochrome c + 10 H+ (R10151). Catalysed by sulfur-oxidizing protein SoxY: KSS97_15305.
2-Oxoadipate <=> Glutaryl-CoA. 2-Oxoadipate + CoA + NAD+ <=> Glutaryl-CoA + CO2 + NADH + H+ (R01933, EC 1.2.1.-). Catalysed by dihydrolipoyl dehydrogenase: lpdA; 2-oxoglutarate dehydrogenase E2 component (dihydrolipoamide succinyltransferase): odhB.
3-Dehydroshikimate <=> 3,4-Dihydroxybenzoate. 3-Dehydroshikimate <=> 3,4-Dihydroxybenzoate + H2O (R01627, EC 4.2.1.118). Catalysed by 3-dehydroshikimate dehydratase: KSS97_25145.
Malonyl-[acyl-carrier protein] + Hexadecanoyl-[acp] <=> 3-Oxostearoyl-[acp]. Hexadecanoyl-[acp] + Malonyl-[acyl-carrier protein] <=> 3-Oxostearoyl-[acp] + Acyl-carrier protein + CO2 (R07762, EC 2.3.1.179, 2.3.1.41). Catalysed by 3-oxoacyl-[acyl-carrier-protein] synthase I: KSS97_03290, fabB, KSS97_15085; 3-oxoacyl-[acyl-carrier-protein] synthase II: KSS97_03275, fabF, KSS97_17820.
3-Oxostearoyl-[acp] <=> (3R)-3-Hydroxyoctadecanoyl-[acyl-carrier protein]. 3-Oxostearoyl-[acp] + NADPH + H+ <=> (3R)-3-Hydroxyoctadecanoyl-[acyl-carrier protein] + NADP+ (R07763, EC 1.1.1.100). Catalysed by 3-oxoacyl-[acyl-carrier protein] reductase: KSS97_02310, fabG, KSS97_04395, KSS97_07375, KSS97_09435, KSS97_15150, KSS97_17950, KSS97_18130.
(3R)-3-Hydroxyoctadecanoyl-[acyl-carrier protein] <=> (2E)-Octadecenoyl-[acp]. (3R)-3-Hydroxyoctadecanoyl-[acyl-carrier protein] <=> (2E)-Octadecenoyl-[acp] + H2O (R07764, EC 2.3.1.-, 4.2.1.-). Catalysed by 3-hydroxyacyl-[acyl-carrier-protein] dehydratase: fabZ.
(2E)-Octadecenoyl-[acp] <=> Octadecanoyl-[acyl-carrier protein]. (2E)-Octadecenoyl-[acp] + NADH + H+ <=> Octadecanoyl-[acyl-carrier protein] + NAD+ (R07765, EC 1.3.1.9). Catalysed by enoyl-[acyl-carrier protein] reductase I: KSS97_12320.
Retinol <=> Retinal. Retinol + NAD+ <=> Retinal + NADH + H+ (R02124, EC 1.1.1.1). Catalysed by S-(hydroxymethyl)glutathione dehydrogenase / alcohol dehydrogenase: KSS97_23160.
CoA <=> Acyl-carrier protein. CoA + Apo-[acyl-carrier protein] <=> Adenosine 3',5'-bisphosphate + Acyl-carrier protein (R01625, EC 2.7.8.7). Catalysed by enterobactin synthetase component D / holo-[acyl-carrier protein] synthase: KSS97_07875.
Acyl-carrier protein <=> Pantetheine 4'-phosphate. Acyl-carrier protein + H2O <=> Pantetheine 4'-phosphate + Apo-[acyl-carrier protein] (R01623, EC 3.1.4.14). Catalysed by acyl carrier protein phosphodiesterase: KSS97_22120.
Pantetheine 4'-phosphate <=> Dephospho-CoA. Dephospho-CoA + H2O <=> Pantetheine 4'-phosphate + AMP (R03036, EC 3.6.1.9). Catalysed by nucleoside triphosphate diphosphatase: mazG (KSS97_07990).
Acetoacetyl-CoA <=> Acetoacetate. Succinyl-CoA + Acetoacetate <=> Succinate + Acetoacetyl-CoA (R00410, EC 2.8.3.5). Catalysed by 3-oxoacid CoA-transferase subunit A: KSS97_10980; 3-oxoacid CoA-transferase subunit B: KSS97_10975.
Acetoacetyl-CoA <=> Acetoacetate. ATP + Acetoacetate + CoA <=> AMP + Diphosphate + Acetoacetyl-CoA (R01357, EC 6.2.1.16). Catalysed by acetoacetyl-CoA synthetase: KSS97_18505.
Acetoacetyl-CoA <=> (S)-3-Hydroxybutanoyl-CoA. (S)-3-Hydroxybutanoyl-CoA + NADP+ <=> Acetoacetyl-CoA + NADPH + H+ (R01976, EC 1.1.1.157). Catalysed by 3-hydroxybutyryl-CoA dehydrogenase: KSS97_18345.
(S)-3-Hydroxybutanoyl-CoA <=> (R)-3-Hydroxybutanoyl-CoA (R03276, EC 5.1.2.3). Catalysed by 3-hydroxyacyl-CoA dehydrogenase / enoyl-CoA hydratase / 3-hydroxybutyryl-CoA epimerase: KSS97_09280; 3-hydroxyacyl-CoA dehydrogenase / enoyl-CoA hydratase / 3-hydroxybutyryl-CoA epimerase / enoyl-CoA isomerase: fadB.
(R)-3-Hydroxybutanoyl-CoA <=> Poly-beta-hydroxybutyrate. n (R)-3-Hydroxybutanoyl-CoA <=> Poly-beta-hydroxybutyrate + n CoA (R04254, EC 2.3.1.304). Catalysed by poly[(R)-3-hydroxyalkanoate] polymerase subunit PhaC: phaC (KSS97_03085), phaC (KSS97_03095).
3-Oxopropanoate <=> beta-Alanine. L-Alanine + 3-Oxopropanoate <=> Pyruvate + beta-Alanine (R00907, EC 2.6.1.18). Catalysed by beta-alanine--pyruvate transaminase: KSS97_04695.
3-Oxopropanoate <=> beta-Alanine. beta-Alanine + 2-Oxoglutarate <=> 3-Oxopropanoate + L-Glutamate (R00908, EC 2.6.1.19). Catalysed by 4-aminobutyrate aminotransferase: KSS97_13810; 4-aminobutyrate aminotransferase / (S)-3-amino-2-methylpropionate transaminase / 5-aminovalerate transaminase: gabT.
Propanoyl-CoA <=> Propanoyl phosphate. Propanoyl-CoA + Orthophosphate <=> Propanoyl phosphate + CoA (R00921, EC 2.3.1.8). Catalysed by phosphate acetyltransferase: pta.
Propanoyl-CoA <=> 2-Methylacetoacetyl-CoA. Propanoyl-CoA + Acetyl-CoA <=> CoA + 2-Methylacetoacetyl-CoA (R00927, EC 2.3.1.16). Catalysed by acetyl-CoA acyltransferase: fadA, KSS97_20850.
Propanoyl-CoA <=> Enzyme N6-(S-propyldihydrolipoyl)lysine. Propanoyl-CoA + Enzyme N6-(dihydrolipoyl)lysine <=> CoA + Enzyme N6-(S-propyldihydrolipoyl)lysine (R10998, EC 2.3.1.168). Catalysed by 2-oxoisovalerate dehydrogenase E2 component (dihydrolipoyl transacylase): KSS97_11410.
Fumarate <=> L-Aspartate. L-Aspartate <=> Fumarate + Ammonia (R00490, EC 4.3.1.1). Catalysed by aspartate ammonia-lyase: aspA (KSS97_00525).
L-Glutamate <=> L-Glutamine. L-Glutamine + H2O <=> L-Glutamate + Ammonia (R00256, EC 3.5.1.2, 6.3.5.5). Catalysed by glutaminase: glsB (KSS97_11060); carbamoyl-phosphate synthase large subunit: carB; carbamoyl-phosphate synthase small subunit: carA.
2-Oxoglutaramate <=> 2-Oxoglutarate. 2-Oxoglutaramate + H2O <=> 2-Oxoglutarate + Ammonia (R00269, EC 3.5.1.3). Catalysed by omega-amidase: KSS97_23775.
L-Glutamate <=> D-Glutamate (R00260, EC 5.1.1.3). Catalysed by glutamate racemase: murI (KSS97_24285).
2-Oxoglutarate <=> L-Glutamate. 2 L-Glutamate + NADP+ <=> L-Glutamine + 2-Oxoglutarate + NADPH + H+ (R00114, EC 1.4.1.13). Catalysed by glutamate synthase (NADPH) large chain: gltB; glutamate synthase (NADPH) small chain: KSS97_03195.
L-Glutamate <=> (S)-1-Pyrroline-5-carboxylate. (S)-1-Pyrroline-5-carboxylate + NAD+ + 2 H2O <=> L-Glutamate + NADH + H+ (R00707, EC 1.2.1.88). Catalysed by 1-pyrroline-5-carboxylate dehydrogenase: KSS97_18020; RHH-type transcriptional regulator, proline utilization regulon repressor / proline dehydrogenase / delta 1-pyrroline-5-carboxylate dehydrogenase: putA.
2-Oxoglutarate <=> L-Glutamate. L-Glutamate + NAD+ + H2O <=> 2-Oxoglutarate + Ammonia + NADH + H+ (R00243, EC 1.4.1.2). Catalysed by glutamate dehydrogenase: KSS97_12590.
Glyoxylate <=> 2-Hydroxy-3-oxopropanoate. 2 Glyoxylate <=> 2-Hydroxy-3-oxopropanoate + CO2 (R00013, EC 4.1.1.47). Catalysed by tartronate-semialdehyde synthase: gcl (KSS97_08535), gcl (KSS97_18235).
Glyoxylate <=> Glycolate. Glycolate + NADP+ <=> Glyoxylate + NADPH + H+ (R00465, EC 1.1.1.79). Catalysed by glyoxylate/hydroxypyruvate/2-ketogluconate reductase: KSS97_05795; glyoxylate/hydroxypyruvate reductase: KSS97_15170.
(4R)-4-Hydroxy-2-oxoglutarate <=> L-erythro-4-Hydroxyglutamate. L-erythro-4-Hydroxyglutamate + 2-Oxoglutarate <=> (4R)-4-Hydroxy-2-oxoglutarate + L-Glutamate (R05052, EC 2.6.1.1). Catalysed by aspartate aminotransferase: KSS97_21280.
L-erythro-4-Hydroxyglutamate <=> L-1-Pyrroline-3-hydroxy-5-carboxylate. L-1-Pyrroline-3-hydroxy-5-carboxylate + NAD+ + 2 H2O <=> L-erythro-4-Hydroxyglutamate + NADH + H+ (R04444, EC 1.2.1.88). Catalysed by 1-pyrroline-5-carboxylate dehydrogenase: KSS97_18020; RHH-type transcriptional regulator, proline utilization regulon repressor / proline dehydrogenase / delta 1-pyrroline-5-carboxylate dehydrogenase: putA.
L-erythro-4-Hydroxyglutamate <=> L-1-Pyrroline-3-hydroxy-5-carboxylate. L-1-Pyrroline-3-hydroxy-5-carboxylate + NADP+ + 2 H2O <=> L-erythro-4-Hydroxyglutamate + NADPH + H+ (R04445, EC 1.2.1.88). Catalysed by 1-pyrroline-5-carboxylate dehydrogenase: KSS97_18020; RHH-type transcriptional regulator, proline utilization regulon repressor / proline dehydrogenase / delta 1-pyrroline-5-carboxylate dehydrogenase: putA.
L-erythro-4-Hydroxyglutamate <=> L-4-Hydroxyglutamate semialdehyde. L-erythro-4-Hydroxyglutamate + NADH + H+ <=> L-4-Hydroxyglutamate semialdehyde + NAD+ + H2O (R05051, EC 1.2.1.88). Catalysed by 1-pyrroline-5-carboxylate dehydrogenase: KSS97_18020; RHH-type transcriptional regulator, proline utilization regulon repressor / proline dehydrogenase / delta 1-pyrroline-5-carboxylate dehydrogenase: putA.
Glyoxylate <=> Glycolate. Glycolate + Acceptor <=> Glyoxylate + Reduced acceptor (R00476, EC 1.1.99.14). Catalysed by glycolate dehydrogenase FAD-linked subunit: glcD; glycolate dehydrogenase FAD-binding subunit: glcE; glycolate dehydrogenase iron-sulfur subunit: glcF.
Glycolaldehyde <=> Glycolate. Glycolaldehyde + NAD+ + H2O <=> Glycolate + NADH + H+ (R01333, EC 1.2.1.21). Catalysed by lactaldehyde dehydrogenase / glycolaldehyde dehydrogenase: aldA (KSS97_17245).
Pyridoxine <=> Pyridoxine phosphate. ATP + Pyridoxine <=> ADP + Pyridoxine phosphate (R01909, EC 2.7.1.35). Catalysed by pyridoxine kinase: pdxY (KSS97_00665).
Hydroxypyruvate <=> 2-Hydroxy-3-oxopropanoate (R01394, EC 5.3.1.22). Catalysed by hydroxypyruvate isomerase: hyi (KSS97_08530), KSS97_16495, hyi (KSS97_18240).
Glycine <=> L-Threonine. L-Threonine <=> Glycine + Acetaldehyde (R00751, EC 4.1.2.48). Catalysed by threonine aldolase: ltaE (KSS97_07735), KSS97_26805.
Glycine <=> Hydrogen cyanide. Glycine + 2 Acceptor <=> Hydrogen cyanide + CO2 + 2 Reduced acceptor (R05704, EC 1.4.99.5). Catalysed by hydrogen cyanide synthase HcnA: hcnA (KSS97_11955); hydrogen cyanide synthase HcnB: hcnB (KSS97_11960); hydrogen cyanide synthase HcnC: hcnC (KSS97_11965).
Ammonia <=> Hydroxylamine. Ammonia + NAD+ + H2O <=> Hydroxylamine + NADH + H+ (R00143, EC 1.7.99.1). Catalysed by nitrite reductase (NO-forming) / hydroxylamine reductase: nirS.
Ammonia <=> Carbamoyl phosphate. ATP + Ammonia + HCO3- <=> ADP + Carbamoyl phosphate + H2O (R00150, EC 2.7.2.2). Catalysed by carbamate kinase: arcC (KSS97_22540).
alpha-Aminopropiononitrile <=> Alanine. alpha-Aminopropiononitrile + 2 H2O <=> Alanine + Ammonia (R03542, EC 3.5.5.1). Catalysed by nitrilase: KSS97_13350.
gamma-Amino-gamma-cyanobutanoate <=> Glutamate. gamma-Amino-gamma-cyanobutanoate + 2 H2O <=> Glutamate + Ammonia (R01887, EC 3.5.5.1). Catalysed by nitrilase: KSS97_13350.
L-Aspartate <=> D-Aspartate (R00491, EC 5.1.1.13). Catalysed by aspartate racemase: KSS97_10255.
Oxaloacetate <=> Pyruvate. Oxaloacetate <=> Pyruvate + CO2 (R00217, EC 4.1.1.112). Catalysed by oxaloacetate decarboxylase: KSS97_10730.
Acetate <=> Acetyl adenylate. ATP + Acetate <=> Diphosphate + Acetyl adenylate (R00316, EC 6.2.1.1). Catalysed by acetyl-CoA synthetase: acs, KSS97_14815.
Acetyl adenylate <=> Acetyl-CoA. Acetyl adenylate + CoA <=> AMP + Acetyl-CoA (R00236, EC 6.2.1.1). Catalysed by acetyl-CoA synthetase: acs, KSS97_14815.
Acetaldehyde <=> Acetate. Acetaldehyde + NAD+ + H2O <=> Acetate + NADH + H+ (R00710, EC 1.2.1.3). Catalysed by aldehyde dehydrogenase (NAD+): KSS97_16760, KSS97_18565.
Acetaldehyde <=> Acetate. Acetaldehyde + NADP+ + H2O <=> Acetate + NADPH + H+ (R00711, EC 1.2.1.-). Catalysed by aldehyde dehydrogenase: KSS97_15290, KSS97_25505.
Acetaldehyde <=> Phosphonoacetaldehyde. Phosphonoacetaldehyde + H2O <=> Acetaldehyde + Orthophosphate (R00747, EC 3.11.1.1). Catalysed by phosphonoacetaldehyde hydrolase: KSS97_14920.
Methylglyoxal <=> Pyruvate. Methylglyoxal + NAD+ + H2O <=> Pyruvate + NADH + H+ (R00203, EC 1.2.1.22). Catalysed by lactaldehyde dehydrogenase / glycolaldehyde dehydrogenase: aldA.
Pyruvate <=> Acetyl-CoA. Pyruvate + CoA + NAD+ <=> Acetyl-CoA + CO2 + NADH + H+ (R00209, EC 1.2.1.104). Catalysed by pyruvate dehydrogenase E1 component: aceE (KSS97_03520); dihydrolipoyl dehydrogenase: lpdA; pyruvate dehydrogenase E2 component (dihydrolipoyllysine-residue acetyltransferase): aceF (KSS97_03515), KSS97_15510, KSS97_18205.
Pyruvate <=> (R)-Lactate. (R)-Lactate + Acceptor <=> Pyruvate + Reduced acceptor (R00297, EC 1.1.99.6). Catalysed by D-lactate dehydrogenase: KSS97_04950.
Pyruvate <=> (R)-Lactate. (R)-Lactate + NAD+ <=> Pyruvate + NADH + H+ (R00704, EC 1.1.1.28). Catalysed by D-lactate dehydrogenase: KSS97_07965.
Pyruvate <=> L-Cysteine. L-Cysteine + H2O <=> Hydrogen sulfide + Pyruvate + Ammonia (R00782, EC 4.4.1.13). Catalysed by cysteine-S-conjugate beta-lyase: KSS97_15970.
L-Cystine <=> Thiocysteine. L-Cystine + H2O <=> Pyruvate + Ammonia + Thiocysteine (R02408, EC 4.4.1.13). Catalysed by cysteine-S-conjugate beta-lyase: KSS97_15970.
L-Cysteate <=> 3-Sulfopyruvate. L-Cysteate + 2-Oxoglutarate <=> 3-Sulfopyruvate + L-Glutamate (R02433, EC 2.6.1.1). Catalysed by aspartate aminotransferase: KSS97_21280.
D-Alanine <=> D-Alanyl-D-alanine. ATP + 2 D-Alanine <=> ADP + Orthophosphate + D-Alanyl-D-alanine (R01150, EC 6.3.2.4). Catalysed by D-alanine-D-alanine ligase: KSS97_06140.
Pyruvate <=> Mercaptopyruvate. Mercaptopyruvate + Thioredoxin <=> Hydrogen sulfide + Pyruvate + Thioredoxin disulfide (R03105, EC 2.8.1.2). Catalysed by thiosulfate/3-mercaptopyruvate sulfurtransferase: KSS97_03755, KSS97_27435.
D-Cysteine <=> Pyruvate. D-Cysteine + H2O <=> Hydrogen sulfide + Ammonia + Pyruvate (R01874, EC 4.4.1.15). Catalysed by D-cysteine desulfhydrase: KSS97_02300.
Pyruvate <=> Acetate. Pyruvate + Ubiquinone + H2O <=> Acetate + Ubiquinol + CO2 (R03145, EC 1.2.5.1). Catalysed by pyruvate dehydrogenase (quinone): KSS97_15570.
3-Sulfinylpyruvate <=> 3-Sulfino-L-alanine. 3-Sulfino-L-alanine + 2-Oxoglutarate <=> 3-Sulfinylpyruvate + L-Glutamate (R02619, EC 2.6.1.1). Catalysed by aspartate aminotransferase: KSS97_21280.
L-Cysteine + [Enzyme]-cysteine <=> [Enzyme]-S-sulfanylcysteine. [Enzyme]-cysteine + L-Cysteine <=> [Enzyme]-S-sulfanylcysteine + L-Alanine (R07460, EC 2.8.1.7). Catalysed by cysteine desulfurase: KSS97_09575, KSS97_23860.
Mercaptopyruvate <=> L-Cysteine. L-Cysteine + 2-Oxoglutarate <=> Mercaptopyruvate + Glutamate (R00896, EC 2.6.1.1). Catalysed by aspartate aminotransferase: KSS97_21280.
Phosphoenolpyruvate <=> Pyruvate. Nucleoside triphosphate + Pyruvate <=> NDP + Phosphoenolpyruvate (R02320, EC 2.7.1.40). Catalysed by pyruvate kinase: pyk.
Oxaloacetate <=> L-Aspartate. L-Aspartate + H2O + Oxygen <=> Oxaloacetate + Ammonia + Hydrogen peroxide (R00357, EC 1.4.3.16). Catalysed by L-aspartate oxidase: nadB.
Glyoxylate <=> Glycolate. Glycolate + NAD+ <=> Glyoxylate + NADH + H+ (R00717, EC 1.1.1.29). Catalysed by glycerate dehydrogenase: KSS97_24135.
2-Oxoglutarate <=> Succinyl-CoA. 2-Oxoglutarate + CoA + NAD+ <=> Succinyl-CoA + CO2 + NADH + H+ (R08549, EC 1.2.1.105). Catalysed by 2-oxoglutarate dehydrogenase E1 component: KSS97_08615; dihydrolipoyl dehydrogenase: lpdA; 2-oxoglutarate dehydrogenase E2 component (dihydrolipoamide succinyltransferase): odhB.
D-Glutamate <=> D-Glutamine. D-Glutamine + H2O <=> D-Glutamate + Ammonia (R01579, EC 3.5.1.2). Catalysed by glutaminase: glsB.
Long-chain acyl-[acyl-carrier protein] <=> 5'-Methylthioadenosine. Acyl-[acyl-carrier protein] + S-Adenosyl-L-methionine <=> Acyl-carrier protein + 5'-Methylthioadenosine + N-Acyl-L-homoserine lactone (R08940, EC 2.3.1.184). Catalysed by acyl homoserine lactone synthase: KSS97_17860.
5'-Methylthioadenosine <=> 5'-S-Methyl-5'-thioinosine. 5'-Methylthioadenosine + H2O <=> 5'-S-Methyl-5'-thioinosine + Ammonia (R09660, EC 3.5.4.31). Catalysed by 5-methylthioadenosine/S-adenosylhomocysteine deaminase: KSS97_20770.
5'-S-Methyl-5'-thioinosine <=> S-Methyl-5-thio-D-ribose 1-phosphate. 5'-S-Methyl-5'-thioinosine + Orthophosphate <=> Hypoxanthine + S-Methyl-5-thio-D-ribose 1-phosphate (R09668, EC 2.4.2.44). Catalysed by 5'-methylthioinosine phosphorylase: KSS97_10085.
2-Methylpropanoyl-CoA <=> 2-Methylprop-2-enoyl-CoA. 2-Methylpropanoyl-CoA + Acceptor <=> 2-Methylprop-2-enoyl-CoA + Reduced acceptor (R02661, EC 1.3.8.1, 1.3.8.7). Catalysed by butyryl-CoA dehydrogenase: KSS97_14830; acyl-CoA dehydrogenase: KSS97_10725.
2-Methylprop-2-enoyl-CoA <=> (S)-3-Hydroxyisobutyryl-CoA. 2-Methylprop-2-enoyl-CoA + H2O <=> (S)-3-Hydroxyisobutyryl-CoA (R04224, EC 4.2.1.17). Catalysed by enoyl-CoA hydratase: KSS97_14835; 3-hydroxyacyl-CoA dehydrogenase / enoyl-CoA hydratase / 3-hydroxybutyryl-CoA epimerase: KSS97_09280; 3-hydroxyacyl-CoA dehydrogenase / enoyl-CoA hydratase / 3-hydroxybutyryl-CoA epimerase / enoyl-CoA isomerase: fadB.
(S)-3-Hydroxyisobutyrate <=> (S)-Methylmalonate semialdehyde. (S)-3-Hydroxyisobutyrate + NAD+ <=> (S)-Methylmalonate semialdehyde + NADH + H+ (R05066, EC 1.1.1.31). Catalysed by 3-hydroxyisobutyrate dehydrogenase: mmsB (KSS97_04770).
(S)-Methylmalonate semialdehyde <=> Propanoyl-CoA. (S)-Methylmalonate semialdehyde + CoA + NAD+ <=> Propanoyl-CoA + CO2 + NADH + H+ (R00935, EC 1.2.1.27). Catalysed by malonate-semialdehyde dehydrogenase (acetylating) / methylmalonate-semialdehyde dehydrogenase: KSS97_04700, KSS97_04765, KSS97_11995.
(S)-Methylmalonate semialdehyde <=> Methylmalonate. (S)-Methylmalonate semialdehyde + NAD+ + H2O <=> Methylmalonate + NADH + H+ (R03869, EC 1.2.1.3). Catalysed by aldehyde dehydrogenase (NAD+): KSS97_16760, KSS97_18565.
(S)-Methylmalonate semialdehyde <=> L-3-Aminoisobutanoate. L-Alanine + (S)-Methylmalonate semialdehyde <=> Pyruvate + L-3-Aminoisobutanoate (R04187, EC 2.6.1.18). Catalysed by beta-alanine--pyruvate transaminase: KSS97_04695.
(S)-Methylmalonate semialdehyde <=> L-3-Aminoisobutanoate. L-3-Aminoisobutanoate + 2-Oxoglutarate <=> (S)-Methylmalonate semialdehyde + L-Glutamate (R04188, EC 2.6.1.22). Catalysed by 4-aminobutyrate aminotransferase / (S)-3-amino-2-methylpropionate transaminase / 5-aminovalerate transaminase: gabT.
2-Methylpropanoyl-CoA <=> [Dihydrolipoyllysine-residue (2-methylpropanoyl)transferase] S-(2-methylpropanoyl)dihydrolipoyllysine. 2-Methylpropanoyl-CoA + Enzyme N6-(dihydrolipoyl)lysine <=> CoA + [Dihydrolipoyllysine-residue (2-methylpropanoyl)transferase] S-(2-methylpropanoyl)dihydrolipoyllysine (R02662, EC 2.3.1.168). Catalysed by 2-oxoisovalerate dehydrogenase E2 component (dihydrolipoyl transacylase): KSS97_11410.
D-Phenylalanine <=> Phenylpyruvate. D-Phenylalanine + H2O + Quinone <=> Phenylpyruvate + Ammonia + Hydroquinone (R01374, EC 1.4.5.1). Catalysed by D-amino-acid dehydrogenase: dadA (KSS97_00040), KSS97_27175.
Phenylpyruvate <=> 2-Hydroxyphenylacetate. Phenylpyruvate + Oxygen <=> 2-Hydroxyphenylacetate + CO2 (R01372, EC 1.13.11.27). Catalysed by 4-hydroxyphenylpyruvate dioxygenase: hppD.
2-Phenylacetamide <=> Phenylacetic acid. 2-Phenylacetamide + H2O <=> Phenylacetic acid + Ammonia (R02540, EC 3.5.1.4). Catalysed by amidase: KSS97_14020, KSS97_15605, KSS97_17030.
Phenylacetic acid <=> Phenylacetaldehyde. Phenylacetaldehyde + NAD+ + H2O <=> Phenylacetic acid + NADH + H+ (R02536, EC 1.2.1.39). Catalysed by phenylacetaldehyde dehydrogenase: KSS97_13805.
3-Fumarylpyruvate <=> Fumarate + Pyruvate. 3-Fumarylpyruvate + H2O <=> Fumarate + Pyruvate (R01085, EC 3.7.1.20). Catalysed by fumarylpyruvate hydrolase: KSS97_09335.
L-Phenylalanine <=> N-Acetyl-L-phenylalanine. Acetyl-CoA + L-Phenylalanine <=> CoA + N-Acetyl-L-phenylalanine (R00693, EC 2.3.1.53). Catalysed by L-phenylalanine/L-methionine N-acetyltransferase: KSS97_12770.
L-Phenylalanine <=> L-Tyrosine. Tetrahydrobiopterin + L-Phenylalanine + Oxygen <=> Dihydrobiopterin + L-Tyrosine + H2O (R01795, EC 1.14.16.1). Catalysed by phenylalanine-4-hydroxylase: phhA (KSS97_21270).
4-Hydroxyphenylacetaldehyde <=> 4-Hydroxyphenylacetate. 4-Hydroxyphenylacetaldehyde + NAD+ + H2O <=> 4-Hydroxyphenylacetate + NADH + H+ (R02695, EC 1.2.1.39). Catalysed by phenylacetaldehyde dehydrogenase: KSS97_13805.
Mandelonitrile <=> Prunasin. Prunasin + H2O <=> Mandelonitrile + D-Glucose (R02558, EC 3.2.1.21). Catalysed by beta-glucosidase: bglX (KSS97_22080).
Prunasin <=> Amygdalin. Prunasin + D-Glucose <=> Amygdalin + H2O (R02985, EC 3.2.1.21). Catalysed by beta-glucosidase: bglX.
Quercetin <=> Isoquercitrin. Isoquercitrin + H2O <=> Quercetin + beta-D-Glucose (R13065, EC 3.2.1.21). Catalysed by beta-glucosidase: bglX.
Feruloyl-CoA <=> 4-Hydroxy-3-methoxyphenyl-beta-hydroxypropanoyl-CoA. Feruloyl-CoA + H2O <=> 4-Hydroxy-3-methoxyphenyl-beta-hydroxypropanoyl-CoA (R05772, EC 4.1.2.61). Catalysed by feruloyl-CoA hydratase/lyase: KSS97_15870.
4-Hydroxy-3-methoxyphenyl-beta-hydroxypropanoyl-CoA <=> 4-Hydroxy-3-methoxy-benzaldehyde. 4-Hydroxy-3-methoxyphenyl-beta-hydroxypropanoyl-CoA <=> 4-Hydroxy-3-methoxy-benzaldehyde + Acetyl-CoA (R05773, EC 4.1.2.61). Catalysed by feruloyl-CoA hydratase/lyase: KSS97_15870.
4-Hydroxy-3-methoxy-benzaldehyde <=> Vanillate. 4-Hydroxy-3-methoxy-benzaldehyde + NAD+ + H2O <=> Vanillate + NADH + H+ (R05699, EC 1.2.1.67). Catalysed by vanillin dehydrogenase: KSS97_15865.
Ferulate <=> Feruloyl-CoA. Ferulate + CoA + ATP <=> Feruloyl-CoA + Products of ATP breakdown (R05744, EC 6.2.1.34). Catalysed by trans-feruloyl-CoA synthase: KSS97_15860.
Itaconate <=> Itaconyl-CoA. ATP + Itaconate + CoA <=> ADP + Orthophosphate + Itaconyl-CoA (R02404, EC 6.2.1.5). Catalysed by succinyl-CoA synthetase alpha subunit: sucD; succinyl-CoA synthetase beta subunit: sucC.
2-Deoxy-5-keto-D-gluconic acid 6-phosphate <=> 2-Deoxy-5-keto-D-gluconic acid. 2-Deoxy-5-keto-D-gluconic acid + ATP <=> 2-Deoxy-5-keto-D-gluconic acid 6-phosphate + ADP (R05661, EC 2.7.1.92). Catalysed by 5-dehydro-2-deoxygluconokinase: iolC (KSS97_11980).
GTP <=> GMP. GTP + H2O <=> GMP + Diphosphate (R00426, EC 3.6.1.9). Catalysed by nucleoside triphosphate diphosphatase: mazG.
GTP <=> Guanosine 3'-diphosphate 5'-triphosphate. ATP + GTP <=> AMP + Guanosine 3'-diphosphate 5'-triphosphate (R00429, EC 2.7.6.5). Catalysed by GTP pyrophosphokinase: relA (KSS97_07985); GTP diphosphokinase / guanosine-3',5'-bis(diphosphate) 3'-diphosphatase: spoT (KSS97_00180).
Guanosine 3'-diphosphate 5'-triphosphate <=> Guanosine 3',5'-bis(diphosphate). Guanosine 3'-diphosphate 5'-triphosphate + H2O <=> Guanosine 3',5'-bis(diphosphate) + Orthophosphate (R03409, EC 3.6.1.11, 3.6.1.40). Catalysed by exopolyphosphatase / guanosine-5'-triphosphate,3'-diphosphate pyrophosphatase: ppx (KSS97_28055).
Guanosine 3',5'-bis(diphosphate) <=> GDP. Guanosine 3',5'-bis(diphosphate) + H2O <=> GDP + Diphosphate (R00336, EC 3.1.7.2). Catalysed by GTP diphosphokinase / guanosine-3',5'-bis(diphosphate) 3'-diphosphatase: spoT.
